1193534.0 (lanl/friendlyNets): Pyrimidine metabolism
Organism: uncultured Flavonifractor sp.
55 reactions and 38 genes.
The model file names no subsystems; reactions are grouped by the subsystem or pathway that their identifiers have in BiGG, VMH, KEGG or MetaCyc, so a group may be only a fragment of its pathway.

- ATP + CMP + H+ <=> ADP + CDP in the cytosol. ATP:CMP phosphotransferase (EC 2.7.4.14, 2.7.4.25), encoded by SCJ08340.1 or SCI62825.1 or SCI93200.1 or SCJ45153.1 or SCJ80509.1.
- ATP + CDP => ADP + CTP in the cytosol. ATP:CDP phosphotransferase (EC 2.7.4.6), no gene assigned.
- trdrd + CTP => trdox + H2O + dCTP in the cytosol. 2'-Deoxyuridine 5'-triphosphate:oxydized-thioredoxin 2'-oxidoreductase (EC 1.17.4.2), encoded by SCJ55770.1 or SCJ66996.1.
- dCTP + Cytidine <=> CMP + H+ + dCDP in the cytosol. dCTP:cytidine 5'-phosphotransferase (EC 2.7.1.48), encoded by SCJ38191.1 or SCI51420.1 or SCI67633.1.
- dCMP + ATP + H+ <=> dCDP + ADP in the cytosol. ATP:dCMP phosphotransferase (EC 2.7.4.14, 2.7.4.25), encoded by SCJ08340.1 or SCI62825.1 or SCI93200.1 or SCJ45153.1 or SCJ80509.1.
- Uridine + dCTP <=> H+ + UMP + dCDP in the cytosol. dCTP:uridine 5'-phosphotransferase (EC 2.7.1.48), encoded by SCJ38191.1 or SCI51420.1 or SCI67633.1.
- dATP + Uridine <=> dADP + H+ + UMP in the cytosol. dATP:uridine 5'-phosphotransferase (EC 2.7.1.48), encoded by SCJ38191.1 or SCI51420.1 or SCI67633.1.
- H2O + UMP => Phosphate + Uridine in the cytosol. Uridine 5'-monophosphate phosphohydrolase (EC 3.1.3.5), encoded by SCI68508.1.
- Uridine + TTP => H+ + UMP + dTDP in the cytosol. dTTP:uridine 5'-phosphotransferase (EC 2.7.1.48), encoded by SCJ38191.1 or SCI51420.1 or SCI67633.1.
- dGTP + Uridine <=> H+ + UMP + dGDP in the cytosol. dGTP:uridine 5'-phosphotransferase (EC 2.7.1.48), encoded by SCJ38191.1 or SCI51420.1 or SCI67633.1.
- ATP + H+ + UMP <=> ADP + UDP in the cytosol. ATP:UMP phosphotransferase (EC 2.7.4.14, 2.7.4.22, 2.7.4.4), encoded by SCI80675.1.
- Uridine + dUTP <=> H+ + UMP + dUDP in the cytosol. dUTP:uridine 5'-phosphotransferase (EC 2.7.1.48), encoded by SCJ38191.1 or SCI51420.1 or SCI67633.1.
- ITP + Uridine <=> H+ + IDP + UMP in the cytosol. ITP:uridine 5'-phosphotransferase (EC 2.7.1.48), encoded by SCJ38191.1.
- ITP + Cytidine <=> IDP + CMP + H+ in the cytosol. ITP:cytidine 5'-phosphotransferase (EC 2.7.1.48), encoded by SCJ38191.1.
- dUTP + Cytidine <=> dUDP + CMP + H+ in the cytosol. dUTP:cytidine 5'-phosphotransferase (EC 2.7.1.48), encoded by SCJ38191.1 or SCI51420.1 or SCI67633.1.
- ATP + H+ + dUMP <=> ADP + dUDP in the cytosol. ATP:dUMP phosphotransferase (EC 2.7.4.4, 2.7.4.9), encoded by SCJ71143.1.
- dGTP + Cytidine <=> CMP + H+ + dGDP in the cytosol. dGTP:cytidine 5'-phosphotransferase (EC 2.7.1.48), encoded by SCJ38191.1 or SCI51420.1 or SCI67633.1.
- ATP + H+ + dTMP <=> ADP + dTDP in the cytosol. ATP:dTMP phosphotransferase (EC 2.7.4.12, 2.7.4.13, 2.7.4.9), encoded by SCJ71143.1.
- ATP + dTDP => ADP + TTP in the cytosol. ATP:dTDP phosphotransferase (EC 2.7.4.6), no gene assigned.
- TTP + Cytidine => CMP + H+ + dTDP in the cytosol. dTTP:cytidine 5'-phosphotransferase (EC 2.7.1.48), encoded by SCJ38191.1 or SCI51420.1 or SCI67633.1.
- UTP + Uridine => UDP + H+ + UMP in the cytosol. UTP:uridine 5'-phosphotransferase (EC 2.7.1.48), encoded by SCJ38191.1 or SCI51420.1 or SCI67633.1.
- Phosphate + Uridine <=> Uracil + Ribose 1-phosphate in the cytosol. Uridine:phosphate alpha-D-ribosyltransferase (EC 2.4.2.2, 2.4.2.3), encoded by SCI57456.1 or SCJ83289.1.
- Uracil + PRPP => PPi + H+ + UMP in the cytosol. UMP:diphosphate phospho-alpha-D-ribosyltransferase (EC 2.4.2.9), encoded by SCI82029.1.
- Phosphate + Deoxyuridine <=> Uracil + deoxyribose-1-phosphate in the cytosol. deoxyuridine:orthophosphate 2-deoxy-D-ribosyltransferase (EC 2.4.2.1, 2.4.2.23, 2.4.2.3), encoded by SCJ36845.1.
- GTP + Uridine => GDP + H+ + UMP in the cytosol. GTP:uridine 5'-phosphotransferase (EC 2.7.1.48), encoded by SCJ38191.1.
- ATP + Uridine => ADP + H+ + UMP in the cytosol. ATP:uridine 5'-phosphotransferase (EC 2.7.1.48), encoded by SCJ38191.1.
- dATP + Cytidine <=> CMP + H+ + dADP in the cytosol. dATP:cytidine 5'-phosphotransferase (EC 2.7.1.48), encoded by SCJ38191.1 or SCI51420.1 or SCI67633.1.
- NADPH + H+ + trdox <=> NADP + trdrd in the cytosol. NADPH:oxidized-thioredoxin oxidoreductase (EC 1.6.4.5, 1.8.1.9), encoded by SCJ82339.1 or SCJ81343.1 or SCI74507.1 or SCJ84554.1.
- UTP + trdrd => H2O + dUTP + trdox in the cytosol. 2'-Deoxyuridine 5'-triphosphate:oxydized-thioredoxin 2'-oxidoreductase (EC 1.17.4.2), encoded by SCJ55770.1 or SCJ66996.1.
- H2O + dUTP => PPi + 2 H+ + dUMP in the cytosol. dUTP nucleotidohydrolase (EC 3.6.1.19, 3.6.1.23), encoded by SCJ16338.1 or SCJ82894.1.
- H2O + dUMP => Phosphate + Deoxyuridine in the cytosol. 2'-Deoxyuridine 5'-monophosphate phosphohydrolase (EC 3.1.3.5), encoded by SCI68508.1.
- 5-10-Methylenetetrahydrofolate + dUMP => dTMP + Dihydrofolate in the cytosol. 5,10-Methylenetetrahydrofolate:dUMP C-methyltransferase (EC 2.1.1.45), encoded by SCI50632.1.
- dTMP + H2O => Thymidine + Phosphate in the cytosol. Thymidylate 5'-phosphohydrolase (EC 3.1.3.35, 3.1.3.5), encoded by SCI68508.1.
- H2O + CTP => PPi + CMP + 2 H+ in the cytosol. CTP diphosphohydrolase (diphosphate-forming) (EC 3.6.1.-, 3.6.1.65, 3.6.1.8), encoded by SCJ36951.1.
- H2O + dCMP => Deoxycytidine + Phosphate in the cytosol. 2'-Deoxycytidine 5'-monophosphate phosphohydrolase (EC 3.1.3.-, 3.1.3.5), encoded by SCI68508.1.
- H2O + H+ + Deoxycytidine => Deoxyuridine + NH3 in the cytosol. Deoxycytidine aminohydrolase (EC 3.5.4.14, 3.5.4.5), encoded by SCJ63083.1.
- H2O + H+ + dCMP => dUMP + NH3 in the cytosol. dCMP aminohydrolase (EC 3.5.4.12), encoded by SCJ01986.1.
- S-Dihydroorotate + H2O <=> N-Carbamoyl-L-aspartate + H+ in the cytosol. (S)-Dihydroorotate amidohydrolase (EC 3.5.2.3), encoded by SCJ80040.1.
- H2O + CMP => Phosphate + Cytidine in the cytosol. Cytidine-5'-monophosphate phosphohydrolase (EC 3.1.3.5, 3.1.3.91), encoded by SCI68508.1.
- GTP + Cytidine => GDP + CMP + H+ in the cytosol. GTP:cytidine 5'-phosphotransferase (EC 2.7.1.-, 2.7.1.48), encoded by SCJ38191.1.
- ATP + Cytidine => ADP + CMP + H+ in the cytosol. ATP:cytidine 5'-phosphotransferase (EC 2.7.1.-, 2.7.1.213, 2.7.1.48), encoded by SCJ38191.1.
- UTP + Cytidine => UDP + CMP + H+ in the cytosol. UTP:cytidine 5'-phosphotransferase (EC 2.7.1.48), encoded by SCJ38191.1.
- H2O + H+ + Cytidine => NH3 + Uridine in the cytosol. Cytidine aminohydrolase (EC 3.5.4.5), encoded by SCJ63083.1.
- UppppU + H2O => UTP + H+ + UMP in the cytosol. P1,P4-bis(5'-uridyl)-tetraphosphate uridylohydrolase (EC 3.6.1.17), encoded by SCJ75029.1.
- H2O + UTP => PPi + 2 H+ + UMP in the cytosol. Uridine triphosphate pyrophosphohydrolase (EC 3.6.1.19, 3.6.1.8), encoded by SCJ36951.1.
- H2O + ATP + L-Glutamine + UTP => ADP + Phosphate + L-Glutamate + CTP + 2 H+ in the cytosol. UTP:L-glutamine amido-ligase (ADP-forming) (EC 6.3.4.2), encoded by SCJ67868.1.
- ATP + NH3 + UTP => ADP + Phosphate + CTP + 2 H+ in the cytosol. UTP:ammonia ligase(ADP-forming) (EC 6.3.4.2), encoded by SCJ67868.1.
- H2O + 2 ATP + L-Glutamine + H2CO3 => 2 ADP + Phosphate + L-Glutamate + 2 H+ + Carbamoylphosphate in the cytosol. hydrogen-carbonate:L-glutamine amido-ligase (ADP-forming, carbamate-phosphorylating) (EC 6.3.5.5), encoded by SCI87952.1 and SCI87909.1.
- L-Aspartate + Carbamoylphosphate => Phosphate + H+ + N-Carbamoyl-L-aspartate in the cytosol. Carbamoyl-phosphate:L-aspartate carbamoyltransferase (EC 2.1.3.2), encoded by SCJ51793.1.
- NAD + S-Dihydroorotate <=> NADH + H+ + Orotate in the cytosol. (S)-dihydroorotate:NAD+ oxidoreductase (EC 1.3.1.14, 1.3.3.2), encoded by SCJ80102.1 or SCJ80118.1.
- Orotate + PRPP => PPi + H+ + Orotidylic acid in the cytosol. Orotidine-5'-phosphate:diphosphate phospho-alpha-D-ribosyl-transferase (EC 2.4.2.10), encoded by SCJ81986.1.
- Orotidylic acid + H+ => UMP + CO2 in the cytosol. orotidine-5'-phosphate carboxy-lyase (UMP-forming) (EC 4.1.1.23), encoded by SCJ80055.1.
- Hydrouracil + H2O => 3-Ureidopropanoate + H+ in the cytosol. 5,6-Dihydrouracil amidohydrolase (EC 3.5.2.2), encoded by SCJ64974.1.
- Dihydrothymine + H2O => 3-Ureidoisobutyrate + H+ in the cytosol. 5,6-Dihydrothymine amidohydrolase (EC 3.5.2.2), encoded by SCJ64974.1.
- ATP + UDP => ADP + UTP in the cytosol. ATP:UDP phosphotransferase (EC 2.7.4.6), no gene assigned.